One subsystem of AGORA2 Rhodococcus equi ATCC 33707, a genome-scale metabolic model of Rhodococcus equi ATCC 33707, version 2.01: 9 reactions and 25 genes.

- Menaquinol 8 + Phosphoadenosine phosphosulfate -> 2 proton + Menaquinone 8 + adenosine 3,5-bismonophosphate(4-) + Sulfite in the cytosol. Adenosine phosphosulfate reductase (Menaquinol) (EC 1.8.4.8), encoded by 525370.3.4519_12.peg.
- 3 Oxidized ferredoxin + 3 Water + Hydrogen sulfide <-> 3 Reduced ferredoxin + 2 proton + Sulfite in the cytosol. Sulfite reductase (ferredoxin) (EC 1.8.7.1), encoded by g.26854.CDS.4800. MetaNetX MNXR84814.
- 5 proton + 3 Nicotinamide adenine dinucleotide phosphate - reduced + Sulfite -> 3 Water + Hydrogen sulfide + 3 Nicotinamide adenine dinucleotide phosphate in the cytosol. sulfite reductase (NADPH2) (EC 1.8.1.2), encoded by 525370.3.4520_16.peg.
- 2 Reduced glutathione + thiosulfate(2-) <-> Oxidized glutathione + Hydrogen sulfide + Sulfite in the cytosol. Thiosulfate thiol sulfurtransferase, encoded by g.26854.CDS.2146 or g.26854.CDS.2003 or g.26854.CDS.4504 or g.26854.CDS.3870. MetaNetX MNXR84885.
- ATP + GTP + Water + sulfate -> 5-adenylyl sulfate(2-) + GDP + hydrogenphosphate + Diphosphate in the cytosol. Sulfate adenyltransferase (EC 2.7.7.4), encoded by 525370.3.peg.1009 or 525370.3.peg.1010 or 525370.3.peg.2542 or 525370.3.peg.2543 or 525370.3.peg.4517 or 525370.3.peg.4518. MetaNetX MNXR69878.
- 2-Oxoglutarate + O2 + Taurine -> Aminoacetaldehyde + Carbon dioxide + proton + Sulfite + Succinate in the cytosol. Taurine dioxygenase (EC 1.14.11.17), encoded by g.26854.CDS.3563. MetaNetX MNXR69939.
- Reduced FMN + O2 + Taurine -> Aminoacetaldehyde + FMN + Water + proton + Sulfite in the cytosol. FMN-dependent monooxygenase taurine, encoded by g.26854.CDS.1624 or g.26854.CDS.4882 or g.26854.CDS.1333 or g.26854.CDS.4152. MetaNetX MNXR82821.
- Water + Phosphoadenosine phosphosulfate + Reduced thioredoxin -> AMP + 2 proton + hydrogenphosphate + Sulfite + Oxidized thioredoxin in the cytosol. AMP,sulfite:thioredoxin-disulfide oxidoreductase(adenosine-5-phosphosulfate-forming) (EC 1.8.4.10), encoded by (g.26854.CDS.4880) and (g.26854.CDS.4880). MetaNetX MNXR81713.
- proton + Nicotinamide adenine dinucleotide phosphate - reduced + Oxidized thioredoxin <-> Nicotinamide adenine dinucleotide phosphate + Reduced thioredoxin in the cytosol. Thioredoxin reductase (EC 1.8.1.9), encoded by g.26854.CDS.4318 or g.26854.CDS.2461 or g.26854.CDS.4494 or g.26854.CDS.609 or g.26854.CDS.506 or g.26854.CDS.2792. MetaNetX MNXR84310.

Subsystem: Sulfur metabolism